Pentose phosphate pathway in Lacticaseibacillus rhamnosus CASL
Subsystem of Lactobacillus rhamnosus CASL (Tjmoutinho/Lactobacillus), a genome-scale metabolic model of Lacticaseibacillus rhamnosus CASL. It holds 18 reactions and 24 genes.
The model file names no subsystems; reactions are grouped by the subsystem or pathway that their identifiers have in BiGG, VMH, KEGG or MetaCyc, so a group may be only a fragment of its pathway.

1. beta-D-Glucose:NAD+ 1-oxoreductase, EC 1.1.1.118, 1.1.1.47
   NAD + beta-D-Glucose <-> NADH + H+ + Gluconolactone  (cytosol)
   Genes: 1078018_._5_._peg_._2636 or 1078018_._5_._peg_._2636

2. beta-D-Glucose:NADP+ 1-oxoreductase, EC 1.1.1.119, 1.1.1.47
   NADP + beta-D-Glucose <-> NADPH + H+ + Gluconolactone  (cytosol)
   Genes: 1078018_._5_._peg_._2636 or 1078018_._5_._peg_._2636

3. ATP:D-ribose 5-phosphotransferase, EC 2.7.1.15
   ATP + D-Ribose <-> ADP + H+ + ribose-5-phosphate  (cytosol)
   Genes: 1078018_._5_._peg_._1483

4. ATP:D-ribose-5-phosphate diphosphotransferase, EC 2.7.6.1
   ATP + ribose-5-phosphate <-> AMP + H+ + PRPP  (cytosol)
   Genes: 1078018_._5_._peg_._1272 or 1078018_._5_._peg_._25

5. D-Ribose 1,5-phosphomutase, EC 5.4.2.2, 5.4.2.7
   Ribose 1-phosphate <-> ribose-5-phosphate  (cytosol)
   Genes: (1078018_._5_._peg_._1218 or 1078018_._5_._peg_._636) or 1078018_._5_._peg_._1422

6. ATP:2-dehydro-3-deoxy-D-gluconate 6-phosphotransferase, EC 2.7.1.178, 2.7.1.45
   ATP + 2-keto-3-deoxygluconate <-> ADP + H+ + 2-Keto-3-deoxy-6-phosphogluconate  (cytosol)
   Genes: 1078018_._5_._peg_._1463 or 1078018_._5_._peg_._1475

7. 2-dehydro-3-deoxy-D-gluconate-6-phosphate D-glyceraldehyde-3-phosphate-lyase, EC 4.1.2.-, 4.1.2.14
   2-Keto-3-deoxy-6-phosphogluconate <-> Pyruvate + Glyceraldehyde3-phosphate  (cytosol)
   Genes: (1078018_._5_._peg_._1767 or 1078018_._5_._peg_._1768 or 1078018_._5_._peg_._2606 or 1078018_._5_._peg_._2614) and (1078018_._5_._peg_._1767 or 1078018_._5_._peg_._2614)

8. sedoheptulose-7-phosphate:D-glyceraldehyde-3-phosphate glyceronetransferase, EC 2.2.1.2
   Glyceraldehyde3-phosphate + Sedoheptulose7-phosphate <-> D-fructose-6-phosphate + D-Erythrose4-phosphate  (cytosol)
   Genes: 1078018_._5_._peg_._1437

9. 2-deoxy-D-ribose-5-phosphate acetaldehyde-lyase (D-glyceraldehyde-3-phosphate-forming), EC 4.1.2.4
   deoxyribose-5-phosphate <-> Acetaldehyde + Glyceraldehyde3-phosphate  (cytosol)
   Genes: 1078018_._5_._peg_._635

10. ATP:(R)-glycerate 2-phosphotransferase, EC 2.7.1.-, 2.7.1.165, 2.7.1.31
   ATP + Glycerate <-> ADP + H+ + 2-Phospho-D-glycerate  (cytosol)
   Genes: 1078018_._5_._peg_._1138

11. 2-Deoxy-D-ribose 1-phosphate 1,5-phosphomutase, EC 5.4.2.7
   deoxyribose-1-phosphate <-> deoxyribose-5-phosphate  (cytosol)
   Genes: 1078018_._5_._peg_._1218 or 1078018_._5_._peg_._636

12. Deoxyribokinase, EC 2.7.1.15
   ADP + H+ + deoxyribose-5-phosphate <-> ATP + Thyminose  (cytosol)
   Genes: 1078018_._5_._peg_._1483

13. ATP:D-Gluconate 6-phosphotransferase, EC 2.7.1.12
   ATP + GLCN <-> ADP + H+ + 6-Phospho-D-gluconate  (cytosol)
   Genes: 1078018_._5_._peg_._1390 or 1078018_._5_._peg_._1390

14. 6-Phospho-D-gluconate:NADP+ 2-oxidoreductase (decarboxylating), EC 1.1.1.351, 1.1.1.44
   NADP + 6-Phospho-D-gluconate -> NADPH + CO2 + D-Ribulose5-phosphate  (cytosol)
   Genes: 1078018_._5_._peg_._1391

15. D-Ribulose-5-phosphate 3-epimerase, EC 5.1.3.1
   D-Ribulose5-phosphate <-> D-Xylulose5-phosphate  (cytosol)
   Genes: 1078018_._5_._peg_._490 or (1078018_._5_._peg_._2424 or 1078018_._5_._peg_._597)

16. D-Xylulose 5-phosphate D-glyceraldehyde-3-phosphate-lyase (adding phosphate; acetyl-phosphate-forming), EC 4.1.2.22, 4.1.2.9
   Phosphate + D-Xylulose5-phosphate -> H2O + Glyceraldehyde3-phosphate + Acetylphosphate  (cytosol)
   Genes: 1078018_._5_._peg_._2085

17. beta-D-Glucose-6-phosphate:NADP+ 1-oxoreductase, EC 1.1.1.49
   NADP + beta-D-Glucose 6-phosphate <-> NADPH + H+ + 6-phospho-D-glucono-1-5-lactone  (cytosol)
   Genes: 1078018_._5_._peg_._1679

18. 6-Phospho-D-glucono-1,5-lactone lactonohydrolase, EC 3.1.1.31
   H2O + 6-phospho-D-glucono-1-5-lactone -> H+ + 6-Phospho-D-gluconate  (cytosol)
   Genes: 1078018_._5_._peg_._1377

Genes: 1078018_._5_._peg_._2636, 1078018_._5_._peg_._1767, 1078018_._5_._peg_._1768, 1078018_._5_._peg_._2606, 1078018_._5_._peg_._2614, 1078018_._5_._peg_._1483, 1078018_._5_._peg_._1463, 1078018_._5_._peg_._1475, 1078018_._5_._peg_._490, 1078018_._5_._peg_._2424, 1078018_._5_._peg_._597, 1078018_._5_._peg_._1138, 1078018_._5_._peg_._1377, 1078018_._5_._peg_._1437, 1078018_._5_._peg_._1218, 1078018_._5_._peg_._636, 1078018_._5_._peg_._635, 1078018_._5_._peg_._1272, 1078018_._5_._peg_._25, 1078018_._5_._peg_._1391, 1078018_._5_._peg_._2085, 1078018_._5_._peg_._1390, 1078018_._5_._peg_._1679, 1078018_._5_._peg_._1422